De Novo Triacylglycerol Biosynthesis TG(14:0/14:0/18:0) (SMP0063905, PW064915)

Organism: Mus musculus
Category: Metabolic

Summary
A triglyceride (TG, triacylglycerol, TAG, or triacylglyceride) is an ester derived from glycerol and three fatty acids. Triglycerides are the main constituents of body fat in humans and other animals, as well as vegetable fat. They are also present in the blood to enable the bidirectional transference of adipose fat and blood glucose from the liver, and are a major component of human skin oils (Wikipedia). De novo biosynthesis of triglycerides is also known as the phosphatidic acid pathway, and it is mainly associated with the liver and adipose tissue. All membrane-localized enzymes are coloured dark green in the image. First, dihydroxyacetone phosphate (or glycerone phosphate) from glycolysis is used by the cytosolic enzyme glycerol-3-phosphate dehydrogenase [NAD(+)] to synthesize sn-glycerol 3-phosphate. Second, the mitochondrial outer membrane enzyme glycerol-3-phosphate acyltransferase esterifies an acyl-group to the sn-1 position of sn-glycerol 3-phosphate to form 1-acyl-sn-glycerol 3-phosphate (lysophosphatidic acid or LPA). The next three steps are localized to the endoplasmic reticulum membrane. The enzyme 1-acyl-sn-glycerol-3-phosphate acyltransferase converts LPA into phosphatidic acid (1,2-diacyl-sn-glycerol 3-phosphate) by esterifying an acyl-group to the sn-2 position of the glycerol backbone. Next, magnesium-dependent phosphatidate phosphatase catalyzes the conversion of phosphatidic acid into diacylglycerol. Last, the enzyme diacylglycerol O-acyltransferase synthesizes triacylglycerol from diacylglycerol and a fatty acyl-CoA.

Proteins
Diacylglycerol O-acyltransferase 1 (Dgat1, Q9Z2A7); Glycerol-3-phosphate acyltransferase 1, mitochondrial (Gpam, Q61586); Phosphatidate phosphatase LPIN1 (Lpin1, Q91ZP3); 1-acyl-sn-glycerol-3-phosphate acyltransferase beta (Agpat2, Q8K3K7); Glycerol-3-phosphate dehydrogenase [NAD(+)], cytoplasmic (Gpd1, P13707)

Metabolites
Coenzyme A; DG(14:0/14:0/0:0); Dihydroxyacetone phosphate; Glycerol 3-phosphate; Hydrogen Ion; LPA(14:0/0:0); NAD; NADH; PA(14:0/14:0); Phosphate; Stearoyl-CoA; TG(14:0/14:0/18:0); Tetradecanoyl-CoA; Water

Reactions and transport
1. NADH + Dihydroxyacetone phosphate + Hydrogen Ion => NAD + Glycerol 3-phosphate; catalysed by Glycerol-3-phosphate dehydrogenase [NAD(+)], cytoplasmic (Gpd1)
2. Tetradecanoyl-CoA + Glycerol 3-phosphate => Coenzyme A + LPA(14:0/0:0); catalysed by Glycerol-3-phosphate acyltransferase 1, mitochondrial (Gpam)
3. Transport: LPA(14:0/0:0) [Mitochondrial Outer Membrane] => LPA(14:0/0:0) [Endoplasmic Reticulum Membrane]
4. LPA(14:0/0:0) + Tetradecanoyl-CoA => Coenzyme A + PA(14:0/14:0); catalysed by 1-acyl-sn-glycerol-3-phosphate acyltransferase beta (Agpat2)
5. PA(14:0/14:0) + Water => DG(14:0/14:0/0:0) + Phosphate; catalysed by Phosphatidate phosphatase LPIN1 (Lpin1)
6. DG(14:0/14:0/0:0) + Stearoyl-CoA => Coenzyme A + TG(14:0/14:0/18:0); catalysed by Diacylglycerol O-acyltransferase 1 (Dgat1)

Linked pathways
Glycolysis via Dihydroxyacetone phosphate